One subsystem of AGORA2 Enterococcus faecalis B2802, a genome-scale metabolic model of Enterococcus faecalis B2802, version 2.01: 4 reactions and 6 genes.

- Citrate => Acetate + Oxaloacetate in the cytosol. Citrate Lyase (EC 4.1.3.6), encoded by SOM_RS04025 or SOM_RS04020 or SOM_RS04030.
- L-malate + NAD+ <=> H+ + NADH + Oxaloacetate in the cytosol. Malate Dehydrogenase (EC 1.1.1.299, 1.1.1.37), encoded by 1157390.3.220_38.peg or 1157390.3.709_38.peg.
- Fumarate + Ubiquinol-8 => Ubiquinone-8 + Succinate in the cytosol. fumarate reductase (EC 1.3.99.1), no gene assigned.
- FAD + Succinate <=> FADH2 + Fumarate in the cytosol. succinate dehydrogenase (EC 1.3.5.2), encoded by SOM_RS15205.

Subsystem: Citric acid cycle